Reactions with no subsystem in Bacillus amyloliquefaciens (strain FZB42) (part 1 of 5)
Subsystem of Path2Models BMID000000140851, a genome-scale metabolic model of Bacillus amyloliquefaciens (strain FZB42). It holds 700 reactions and 412 genes.

1. Cystathionine L-homocysteine-lyase (deaminating) (MNXR14767_i), EC 4.4.1.8
   H2O + cystathionine <=> homocysteine zwitterion + NH4(+) + pyruvate  (intracellular)
   Genes: metC or RBAM_RS12315 or RBAM_RS14450
   KEGG R01285

2. MNXR2930_i, EC 2.1.1.10
   H(+) + 2 L-methionine zwitterion <=> S-methyl-L-methionine zwitterion + homocysteine zwitterion  (intracellular)
   Genes: MetaCyc_GCM4_276_MONOMER or MetaCyc_GCM4_1100_MONOMER

3. acetyl-phosphate ammonia:thioredoxin disulfide oxidoreductase(glycine-forming) (MNXR8038_i), EC 1.21.4.2
   H(+) + thioredoxin + glycine + phosphate <=> thioredoxin disulfide + NH4(+) + H2O + acetyl phosphate(2-)  (intracellular)
   KEGG R07226

4. MNXR37249_i, EC 3.5.4.8
   H2O + 4-aminoimidazole <=> 2 H(+) + NH4(+) + 4-imidazolone  (intracellular)

5. MNXR37275_i, EC 3.5.2.-
   H(+) + H2O + 4-imidazolone <=> N-formimidoylglycine zwitterion  (intracellular)

6. MNXR61515_i, EC 2.3.2.13
   an alkylamine + a [protein]-L-glutamine <=> NH4(+) + a protein-N5-alkylglutamine  (intracellular)
   Genes: MetaCyc_GCM4_2831_MONOMER

7. MNXR21402_i
   N-acetylmuramoyl-L-alanyl-D-isoglutaminyl-N-(β-D-asparatyl)-L-lysyl-D-alanine-diphosphoundecaprenyl-N-acetylglucosamine + NH4(+) <=> N-acetylmuramoyl-L-alanyl-D-isoglutaminyl-N-(β-D-asparaginyl)-L-lysyl-D-alanine-diphosphoundecaprenyl-N-acetylglucosamine + H2O  (intracellular)

8. MNXR62355_i, EC 2.4.1.129
   H(+) + a peptidoglycan dimer (tetrapeptide) + Undecaprenyl diphosphate <=> 2 N-acetylmuramoyl-L-alanyl-D-isoglutaminyl-N-(β-D-asparaginyl)-L-lysyl-D-alanine-diphosphoundecaprenyl-N-acetylglucosamine  (intracellular)

9. MNXR21404_i
   H(+) + N-acetylmuramoyl-L-alanyl-D-glutamyl-L-lysyl-D-alanine-diphosphoundecaprenyl-N-acetylglucosamine + NH4(+) <=> H(+) + N-acetylmuramoyl-L-alanyl-D-isoglutaminyl-L-lysyl-D-alanyl-diphosphoundecaprenyl-N-acetylglucosamine + H2O  (intracellular)

10. MNXR21403_i, EC 6.3.1.12
   H(+) + N-acetylmuramoyl-L-alanyl-D-isoglutaminyl-N-(β-D-asparatyl)-L-lysyl-D-alanine-diphosphoundecaprenyl-N-acetylglucosamine + ADP + phosphate <=> N-acetylmuramoyl-L-alanyl-D-isoglutaminyl-L-lysyl-D-alanyl-diphosphoundecaprenyl-N-acetylglucosamine + ATP + D-aspartate(1-)  (intracellular)

11. MNXR37222_i, EC 2.5.1.61
   4 H(+) + H2O + 4 porphobilinogen(1-) <=> 4 H(+) + 4 NH4(+) + hydroxymethylbilane  (intracellular)
   Genes: MetaCyc_GCM4_2519_MONOMER

12. MNXR32575_i, EC 4.2.1.75
   H2O + uroporphyrinogen III(8-) <=> hydroxymethylbilane  (intracellular)
   Genes: MetaCyc_GCM4_1229_MONOMER or MetaCyc_GCM4_2518_MONOMER

13. MNXR24226_i
   H(+) + NH4(+) <=> NH4(+)  (intracellular)

14. MNXR62931_i, EC 1.4.3.19
   H(+) + 2-iminoacetate + H2O <=> NH4(+) + glyoxylate  (intracellular)

15. MNXR63351_i
   2 H(+) + H2O + dioxygen + 4-Imidazolone-5-propanoate <=> NH4(+) + formate + 4-oxoglutaramate  (intracellular)

16. R09094 (MNXR55423_i)
   H(+) + formate <=> CO(2) + H2  (intracellular)
   Genes: fdhF or fdhF or MetaCyc_GCM4_1225_MONOMER
   KEGG R09094

17. 3-methyl-2-oxobutanoate:[dihydrolipoyllysine-residue (2-methylpropanoyl)transferase] lipoyllysine 2-oxidoreductase (decarboxylating, acceptor-2-methylpropanoylating) (MNXR48459_i), EC 1.2.4.4
   H(+) + 3-methyl-2-oxobutanoate + Enzyme N6-(lipoyl)lysine <=> CO(2) + [Dihydrolipoyllysine-residue (2-methylpropanoyl)transferase] S-(2-methylpropanoyl)dihydrolipoyllysine  (intracellular)
   Genes: bfmBAB or RBAM_RS11285
   KEGG R01701

18. (S)-3-Methyl-2-oxopentanoate:[dihydrolipoyllysine-residue (2-methylpropanoyl)transferase] lipoyllysine 2-oxidoreductase (decarboxylating, acceptor-2-methylpropanoylating) (MNXR48658_i), EC 1.2.4.4
   H(+) + (S)-3-methyl-2-oxovalerate + Enzyme N6-(lipoyl)lysine <=> CO(2) + [Dihydrolipoyllysine-residue (2-methylpropanoyl)transferase] S-(2-methylbutanoyl)dihydrolipoyllysine  (intracellular)
   Genes: bfmBAB or RBAM_RS11285
   KEGG R04225

19. 4-methyl-2-oxopentanoate:[dihydrolipoyllysine-residue (2-methylpropanoyl)transferase] lipoyllysine 2-oxidoreductase (decarboxylating, acceptor-2-methylpropanoylating) (MNXR48460_i), EC 1.2.4.4
   H(+) + 4-methyl-2-oxopentanoate + Enzyme N6-(lipoyl)lysine <=> CO(2) + [Dihydrolipoyllysine-residue (2-methylpropanoyl)transferase] S-(3-methylbutanoyl)dihydrolipoyllysine  (intracellular)
   Genes: bfmBAB or RBAM_RS11285
   KEGG R01702

20. pyruvate:NAD+ 2-oxidoreductase (CoA-acetylating) (MNXR4132_i), EC 1.2.1.-, 1.2.1.51, 1.2.4.1, 1.8.1.4, 2.3.1.12
   CoA + pyruvate + NAD(+) <=> NADH(2-) + CO(2) + acetyl-CoA(4-)  (intracellular)
   Genes: acoA or acoB or RBAM_RS04205 or lpdA or pdhA or pdhB or pdhC or lpdA or lpdA or MetaCyc_GCM4_1443_MONOMER
   KEGG R00209

21. Acetyl-CoA:carbon-dioxide ligase (ADP-forming) (MNXR48676_i), EC 6.4.1.2
   acetyl-CoA(4-) + Carboxybiotin-carboxyl-carrier protein <=> malonyl-CoA(5-) + Holo-[carboxylase]  (intracellular)
   Genes: RBAM_RS09245 or RBAM_RS09250 or accC or accB or accA or accD
   KEGG R04386

22. biotin-carboxyl-carrier-protein:carbon-dioxide ligase (ADP-forming) (MNXR48675_i), EC 6.3.4.14
   ATP + bicarbonate + Holo-[carboxylase] <=> Carboxybiotin-carboxyl-carrier protein + ADP + phosphate  (intracellular)
   Genes: RBAM_RS09250 or accC or RBAM_RS09245 or accB or accA or accD
   KEGG R04385

23. Tetrahydrosarcinapterin + Acetyl-CoA <=> 5-Methyl-H4SPT + CoA + CO (R10219_i), EC 2.3.1.-
   5,6,7,8-tetrahydrosarcinapterin + acetyl-CoA(4-) <=> 5-methyltetrahydrosarcinapterin(4-) + CoA + carbon monoxide(1+)  (intracellular)
   Genes: RBAM_RS18675
   KEGG R10219

24. MNXR22346_i, EC 3.1.2.-
   H2O + 3-[(3aS,4S,5R,7aS)-5-hydroxy-7a-methyl-1-oxo-octahydro-1H-inden-4-yl]-3-oxopropanoyl-CoA <=> H(+) + 3-[(3aS,4S,5R,7aS)-5-hydroxy-7a-methyl-1-oxo-octahydro-1H-indene-4-carboxylate + acetyl-CoA(4-)  (intracellular)

25. MNXR55828_i, EC 2.3.1.12
   (R)-dihydrolipoamide + acetyl-CoA(4-) <=> CoA + S-acetyldihydrolipoamide  (intracellular)
   Genes: MetaCyc_GCM4_1442_MONOMER

26. MNXR24111_i, EC 2.3.1.12
   CoA + a [pyruvate dehydrogenase E2 protein] N6-S-acetyldihydrolipoyl-L-lysine <=> a [pyruvate dehydrogenase E2 protein] N6-dihydrolipoyl-L-lysine + acetyl-CoA(4-)  (intracellular)
   Genes: MetaCyc_GCM4_1442_MONOMER

27. MNXR24110_i, EC 1.8.1.4
   H(+) + NADH(2-) + a [pyruvate dehydrogenase E2 protein] N6-lipoyl-L-lysine <=> a [pyruvate dehydrogenase E2 protein] N6-dihydrolipoyl-L-lysine + NAD(+)  (intracellular)
   Genes: MetaCyc_GCM4_1443_MONOMER

28. 2-Propyn-1-al:NAD+ oxidoreductase (MNXR15207_i), EC 1.2.1.3
   H2O + prop-2-ynal + NAD(+) <=> 2 H(+) + NADH(2-) + propynoate  (intracellular)
   Genes: yfmT or RBAM_RS09595 or RBAM_RS13460 or RBAM_RS18615
   KEGG R02940

29. 2-Oxoglutarate dehydrogenase complex (MNXR595_i), EC 1.2.1.52, 1.2.4.2, 1.8.1.4, 2.3.1.61
   CoA + 2-oxoglutarate + NAD(+) <=> NADH(2-) + CO(2) + succinyl-CoA(5-)  (intracellular)
   Genes: lpdA or lpdA or odhB or sucA or lpdA
   KEGG R08549

30. 2-oxoglutarate:[dihydrolipoyllysine-residue succinyltransferase]-lipoyllysine 2-oxidoreductase (decarboxylating, acceptor-succinylating) (MNXR48458_i), EC 1.2.4.2
   2 H(+) + 2-oxoglutarate + Enzyme N6-(lipoyl)lysine <=> CO(2) + [Dihydrolipoyllysine-residue succinyltransferase] S-succinyldihydrolipoyllysine  (intracellular)
   Genes: lpdA or lpdA or odhB or sucA or lpdA
   KEGG R01700

31. RXN-13158.c (MNXR5662_i), EC 1.1.1.85
   NAD(+) + (2R,3S)-3-isopropylmalate(2-) <=> NADH(2-) + CO(2) + 4-methyl-2-oxopentanoate  (intracellular)
   Genes: leuB or MetaCyc_GCM4_2531_MONOMER
   KEGG R10052

32. MNXR61998_i, EC 1.2.4.4
   H(+) + 4-methyl-2-oxopentanoate + an [apo BCAA dehydrogenase E2 protein] N6-lipoyl-L-lysine <=> a [apo BCAA dehydrogenase E2 protein] N6-S-[3-methylbutanoyl]dihydrolipoyl-L-lysine + CO(2)  (intracellular)
   Genes: MetaCyc_GCM4_2230_MONOMER or MetaCyc_GCM4_2231_MONOMER

33. MNXR36778_i, EC 2.3.1.179
   a 3-oxo-cis-vaccenoyl-[acp] + CO(2) + holo-[acyl-carrier protein] <=> a palmitoleoyl-[acp] + a malonyl-[acp]  (intracellular)
   Genes: MetaCyc_GCM4_599_MONOMER

34. MNXR37888_i, EC 3.1.2.14
   H2O + a palmitoleoyl-[acp] <=> H(+) + holo-[acyl-carrier protein] + palmitoleate  (intracellular)

35. MNXR64023_i, EC 2.3.1.179
   a cis,cis-delta7,19-C38:2-[acp] + a malonyl-[acp] <=> a cis,cis-delta9,21-3-oxo-C40:2-[acp] + CO(2) + holo-[acyl-carrier protein]  (intracellular)
   Genes: MetaCyc_GCM4_599_MONOMER

36. MNXR64037_i, EC 1.1.1.100
   H(+) + a cis,cis-delta9,21-3-oxo-C40:2-[acp] + NADPH <=> a cis,cis-delta9,21-3-hydroxyC40:2-[acp] + NADP(+)  (intracellular)
   Genes: MetaCyc_GCM4_1572_MONOMER or MetaCyc_GCM4_1867_MONOMER or MetaCyc_GCM4_2202_MONOMER

37. MNXR63284_i, EC 1.1.1.36
   H(+) + NADPH + acetoacetyl-CoA <=> (R)-3-hydroxybutanoyl-CoA(4-) + NADP(+)  (intracellular)
   Genes: MetaCyc_GCM4_1572_MONOMER

38. MNXR22342_i, EC 1.1.1.145
   H(+) + NADPH + 3-[(3aS,4S,7aS)-7a-methyl-1,5-dioxo-octahydro-1H-inden-4-yl]propanoyl-CoA <=> 5-hydroxy-3-[(3aS,4S,5R,7aS)-7a-methyl-1,5-dioxo-octahydro-1H-inden-4-yl]propanoyl-CoA + NADP(+)  (intracellular)

39. MNXR62680_i, EC 1.3.99.-
   AH2 + (2E)-3-[(3aS,4S,5R,7aS)-5-hydroxy-7a-methyl-1-oxo-octahydro-1H-inden-4-yl]prop-2-enoyl-CoA <=> 5-hydroxy-3-[(3aS,4S,5R,7aS)-7a-methyl-1,5-dioxo-octahydro-1H-inden-4-yl]propanoyl-CoA + an oxidized electron acceptor  (intracellular)

40. succinate:acceptor oxidoreductase (MNXR56677_i), EC 1.3.99.1
   AH2 + fumarate(2-) <=> succinate(2-) + an oxidized electron acceptor  (intracellular)
   Genes: sdhB or sdhA or sdhC or MetaCyc_GCM4_2548_MONOMER or MetaCyc_GCM4_2549_MONOMER or MetaCyc_GCM4_2550_MONOMER
   KEGG R00412

41. MNXR57578_i, EC 4.1.99.19
   2 H(+) + 2-iminoacetate + 5'-deoxyadenosine + L-methionine zwitterion + 4-methylphenol + an oxidized electron acceptor <=> S-adenosyl-L-methionine + AH2 + L-tyrosine zwitterion  (intracellular)

42. hydrogen:(acceptor) oxidoreductase (MNXR57817_i), EC 1.12.1.2, 1.12.2.1, 1.12.99.6
   AH2 <=> an oxidized electron acceptor + H2  (intracellular)
   KEGG R07182

43. MNXR58298_i, EC 1.2.99.2
   H2O + carbon monoxide + an oxidized electron acceptor <=> CO(2) + AH2  (intracellular)
   Genes: MetaCyc_GCM4_3698_MONOMER or MetaCyc_GCM4_3700_MONOMER

44. MNXR58323_i, EC 1.14.19.-, 1.14.19.6
   2 H2O + linoleate + an oxidized electron acceptor <=> AH2 + oleate + dioxygen  (intracellular)
   Genes: MetaCyc_GCM4_3684_MONOMER

45. NADH:acceptor oxidoreductase (MNXR56309_i), EC 1.6.99.3, 1.6.99.5
   H(+) + NADH(2-) + an oxidized electron acceptor <=> AH2 + NAD(+)  (intracellular)
   Genes: MetaCyc_GCM4_2210_MONOMER or MetaCyc_GCM4_3694_MONOMER
   KEGG R00281

46. MNXR63289_i
   H(+) + 2-acetyllactate + an oxidized electron acceptor <=> CO(2) + butane-2,3-dione + AH2  (intracellular)

47. AMP,sulfite:acceptor oxidoreductase (adenosine-5'-phosphosulfate-forming) (MNXR56711_i), EC 1.8.99.2
   2 H(+) + AMP + HSO(3)(-) + an oxidized electron acceptor <=> AH2 + adenosine 5'-phosphosulfate  (intracellular)
   Genes: MetaCyc_GCM4_1538_MONOMER
   KEGG R00860

48. 3-methyl-2-oxobutanoate:NAD+ oxidoreductase (CoA-mehtylpropanoylating) (MNXR3956_i), EC 1.2.1.25
   CoA + 3-methyl-2-oxobutanoate + NAD(+) <=> NADH(2-) + CO(2) + isobutyryl-CoA  (intracellular)
   Genes: MetaCyc_GCM4_2230_MONOMER
   KEGG R01210

49. MNXR64055_i, EC 2.3.1.179
   a cis,cis-delta17,35-C54:2-[acp] + a malonyl-[acp] <=> a cis,cis-delta19,37-3-oxo-C56:2-[acp] + CO(2) + holo-[acyl-carrier protein]  (intracellular)
   Genes: MetaCyc_GCM4_599_MONOMER

50. MNXR64059_i, EC 1.1.1.100
   H(+) + a cis,cis-delta19,37-3-oxo-C56:2-[acp] + NADPH <=> a cis,cis-delta19,37-3-hydroxy-C56:2-[acp] + NADP(+)  (intracellular)
   Genes: MetaCyc_GCM4_1572_MONOMER or MetaCyc_GCM4_1867_MONOMER or MetaCyc_GCM4_2202_MONOMER

51. MNXR62989_i, EC 1.1.1.100
   H(+) + NADPH + 3-oxo-docosapentaenoyl-CoA <=> NADP(+) + 3-hydroxy-docosapentaenoyl-CoA  (intracellular)
   Genes: MetaCyc_GCM4_1572_MONOMER or MetaCyc_GCM4_1867_MONOMER or MetaCyc_GCM4_2202_MONOMER

52. MNXR23861_i, EC 1.1.1.100
   H(+) + NADPH + an acetoacetyl-[acp] <=> NADP(+) + a (R)-3-hydroxybutanoyl-[acp]  (intracellular)
   Genes: MetaCyc_GCM4_1572_MONOMER or MetaCyc_GCM4_1867_MONOMER or MetaCyc_GCM4_2202_MONOMER

53. MNXR20006_i, EC 4.2.1.59
   H2O + a crotonyl-[acp] <=> a (R)-3-hydroxybutanoyl-[acp]  (intracellular)

54. MNXR62733_i, EC 1.1.1.100
   H(+) + NADPH + 3-oxo-eicosatrienoyl-CoA <=> NADP(+) + 3-hydroxy-eicosatrienoyl-CoA  (intracellular)
   Genes: MetaCyc_GCM4_1572_MONOMER or MetaCyc_GCM4_1867_MONOMER or MetaCyc_GCM4_2202_MONOMER

55. MNXR64086_i, EC 1.1.1.100
   H(+) + a cis-delta17-3-oxo-C36:1-[acp] + NADPH <=> a cis-delta17-3-hydroxyC36:1-[acp] + NADP(+)  (intracellular)
   Genes: MetaCyc_GCM4_1572_MONOMER or MetaCyc_GCM4_1867_MONOMER or MetaCyc_GCM4_2202_MONOMER

56. MNXR23864_i, EC 1.1.1.100
   H(+) + NADPH + a 3-oxo-hexanoyl-[acp] <=> an (R)-3-hydroxyhexanoyl-[acp] + NADP(+)  (intracellular)
   Genes: MetaCyc_GCM4_1572_MONOMER or MetaCyc_GCM4_1867_MONOMER or MetaCyc_GCM4_2202_MONOMER

57. MNXR23865_i, EC 4.2.1.59
   H2O + a trans hex-2-enoyl-[acp] <=> an (R)-3-hydroxyhexanoyl-[acp]  (intracellular)

58. MNXR20969_i, EC 1.1.1.100
   H(+) + a 3-oxo-cis-Δ9-hexadecenoyl-[acp] + NADPH <=> a 3R-hydroxy cis Δ9-hexadecenoyl-[acp] + NADP(+)  (intracellular)
   Genes: MetaCyc_GCM4_1572_MONOMER or MetaCyc_GCM4_1867_MONOMER or MetaCyc_GCM4_2202_MONOMER

59. MNXR20970_i, EC 4.2.1.59
   a 3R-hydroxy cis Δ9-hexadecenoyl-[acp] <=> a trans-Δ3-cis-Δ9-hexadecenoyl-[acp] + H2O  (intracellular)

60. MNXR20971_i, EC 1.3.1.10
   H(+) + a trans-Δ3-cis-Δ9-hexadecenoyl-[acp] + NADPH <=> NADP(+) + a palmitoleoyl-[acp]  (intracellular)

61. MNXR62742_i, EC 1.1.1.100
   H(+) + NADPH + a 3-oxo-docosapentaenoyl [acp] <=> NADP(+) + 3R-hydroxy-docosapentaenoyl [acp]  (intracellular)
   Genes: MetaCyc_GCM4_1572_MONOMER or MetaCyc_GCM4_1867_MONOMER or MetaCyc_GCM4_2202_MONOMER

62. MNXR64056_i, EC 1.1.1.100
   H(+) + a cis,cis-delta7,25-3-oxo-C44:2-[acp] + NADPH <=> a cis,cis-delta7,25-3-hydroxyC44:2-[acp] + NADP(+)  (intracellular)
   Genes: MetaCyc_GCM4_1572_MONOMER or MetaCyc_GCM4_1867_MONOMER or MetaCyc_GCM4_2202_MONOMER

63. MNXR22990_i, EC 1.3.1.34
   H(+) + NADPH + a trans-2,trans-4-dienoyl-CoA <=> a trans-2-enoyl-CoA + NADP(+)  (intracellular)
   Genes: MetaCyc_GCM4_1383_MONOMER

64. MNXR20333_i, EC 4.2.1.17, 4.2.1.74
   H2O + a trans-2-enoyl-CoA <=> a (3S)-3-hydroxyacyl-CoA  (intracellular)
   Genes: MetaCyc_GCM4_1010_MONOMER or MetaCyc_GCM4_1832_MONOMER or MetaCyc_GCM4_2192_MONOMER or MetaCyc_GCM4_2558_MONOMER

65. MNXR61444_i, EC 1.1.1.211, 1.1.1.35
   H(+) + NADH(2-) + 3-oxo-fatty acyl-CoA(4-) <=> a (3S)-3-hydroxyacyl-CoA + NAD(+)  (intracellular)
   Genes: MetaCyc_GCM4_2990_MONOMER

66. MNXR20609_i, EC 5.1.2.3
   a (3R)-3-hydroxyacyl-CoA <=> a (3S)-3-hydroxyacyl-CoA  (intracellular)

67. L-Histidinol:NAD+ oxidoreductase (MNXR2968_i), EC 1.1.1.23
   3 H(+) + 2 NADH(2-) + L-histidine zwitterion <=> L-histidinol(1+) + H2O + 2 NAD(+)  (intracellular)
   Genes: hisD or MetaCyc_GCM4_3210_MONOMER
   KEGG R01158

68. MNXR22345_i, EC 1.1.1.35
   H(+) + NADH(2-) + 3-[(3aS,4S,5R,7aS)-5-hydroxy-7a-methyl-1-oxo-octahydro-1H-inden-4-yl]-3-oxopropanoyl-CoA <=> NAD(+) + 3-[(3aS,4S,5R,7aS)-5-hydroxy-7a-methyl-1-oxo-octahydro-1H-inden-4-yl]-3-hydroxypropanoyl-CoA  (intracellular)

69. MNXR22344_i, EC 4.2.1.-
   H2O + (2E)-3-[(3aS,4S,5R,7aS)-5-hydroxy-7a-methyl-1-oxo-octahydro-1H-inden-4-yl]prop-2-enoyl-CoA <=> 3-[(3aS,4S,5R,7aS)-5-hydroxy-7a-methyl-1-oxo-octahydro-1H-inden-4-yl]-3-hydroxypropanoyl-CoA  (intracellular)

70. Dihydrolipoamide:NAD+ oxidoreductase (MNXR55548_i), EC 1.8.1.4
   H(+) + NADH(2-) + lipoamide <=> (R)-dihydrolipoamide + NAD(+)  (intracellular)
   Genes: MetaCyc_GCM4_831_MONOMER or MetaCyc_GCM4_2232_MONOMER or MetaCyc_GCM4_1443_MONOMER
   KEGG R01698

71. MNXR22918_i, EC 1.8.1.4
   H(+) + NADH(2-) + an [apo BCAA dehydrogenase E2 protein] N6-lipoyl-L-lysine <=> an [apo BCAA dehydrogenase E2 protein] N6-dihydrolipoyl-L-lysine + NAD(+)  (intracellular)
   Genes: MetaCyc_GCM4_1443_MONOMER

72. MNXR19382_i, EC 2.3.1.168
   isobutyryl-CoA + an [apo BCAA dehydrogenase E2 protein] N6-dihydrolipoyl-L-lysine <=> an [apo BCAA dehydrogenase E2 protein] N6-S-[2-methylpropanoyl]dihydrolipoyl-L-lysine + CoA  (intracellular)

73. MNXR61463_i, EC 1.2.4.4
   H(+) + 3-methyl-2-oxobutanoate + an [apo BCAA dehydrogenase E2 protein] N6-lipoyl-L-lysine <=> an [apo BCAA dehydrogenase E2 protein] N6-S-[2-methylpropanoyl]dihydrolipoyl-L-lysine + CO(2)  (intracellular)
   Genes: MetaCyc_GCM4_2230_MONOMER or MetaCyc_GCM4_2231_MONOMER

74. MNXR64087_i, EC 2.3.1.179
   a cis,cis-delta17,29-C48:2-[acp] + a malonyl-[acp] <=> a cis,cis-delta19,31-3-oxo-C50:2-[acp] + CO(2) + holo-[acyl-carrier protein]  (intracellular)
   Genes: MetaCyc_GCM4_599_MONOMER

75. MNXR64091_i, EC 1.1.1.100
   H(+) + a cis,cis-delta19,31-3-oxo-C50:2-[acp] + NADPH <=> a cis,cis-delta19,31-3-hydroxyC50:2-[acp] + NADP(+)  (intracellular)
   Genes: MetaCyc_GCM4_1572_MONOMER or MetaCyc_GCM4_1867_MONOMER or MetaCyc_GCM4_2202_MONOMER

76. MNXR64080_i, EC 1.1.1.100
   H(+) + a cis-delta5-3-oxo-C24:1-[acp] + NADPH <=> a cis-delta5-3-hydroxyC24:1-[acp] + NADP(+)  (intracellular)
   Genes: MetaCyc_GCM4_1572_MONOMER or MetaCyc_GCM4_1867_MONOMER or MetaCyc_GCM4_2202_MONOMER

77. MNXR22202_i, EC 1.3.1.34
   NADPH + a trans-2,trans-4-dienoyl-CoA <=> NADP(+) + a trans-3-enoyl-CoA  (intracellular)
   Genes: MetaCyc_GCM4_1383_MONOMER

78. MNXR22954_i, EC 1.3.1.34
   H(+) + NADP(+) + a trans-3-enoyl-CoA <=> a 2-trans-4-cis-dienoyl-CoA + NADPH  (intracellular)
   Genes: MetaCyc_GCM4_1383_MONOMER

79. MNXR23932_i, EC 1.1.1.100
   H(+) + a 3-oxo-stearoyl-[acp] + NADPH <=> a (R)-3-hydroxystearoyl-[acp] + NADP(+)  (intracellular)
   Genes: MetaCyc_GCM4_1572_MONOMER or MetaCyc_GCM4_1867_MONOMER or MetaCyc_GCM4_2202_MONOMER

80. MNXR23933_i, EC 4.2.1.59
   a trans-octadec-2-enoyl-[acp] + H2O <=> a (R)-3-hydroxystearoyl-[acp]  (intracellular)

81. MNXR20300_i, EC 1.3.1.34
   H(+) + trans-Δ2, cis-Δ4-decadienoyl-CoA + NADPH <=> NADP(+) + trans-dec-2-enoyl-CoA  (intracellular)
   Genes: MetaCyc_GCM4_1383_MONOMER

82. MNXR64017_i, EC 1.1.1.100
   H(+) + a cis,cis-delta15,33-3-oxo-C52:2-[acp] + NADPH <=> a cis,cis-delta15,33-3-hydroxy C52:2-[acp] + NADP(+)  (intracellular)
   Genes: MetaCyc_GCM4_1572_MONOMER or MetaCyc_GCM4_1867_MONOMER or MetaCyc_GCM4_2202_MONOMER

83. MNXR64024_i, EC 1.1.1.100
   H(+) + a cis,cis-delta5,23-3-oxo-C42:2-[acp] + NADPH <=> a cis,cis-delta5,23-3-hydroxyC42:2-[acp] + NADP(+)  (intracellular)
   Genes: MetaCyc_GCM4_1572_MONOMER or MetaCyc_GCM4_1867_MONOMER or MetaCyc_GCM4_2202_MONOMER

84. MNXR24442_i, EC 1.1.1.100
   NADPH + a 3-oxo-behenoyl-[acp] <=> NADP(+) + a (R)-3-hydroxybehenoyl-[acp]  (intracellular)
   Genes: MetaCyc_GCM4_1572_MONOMER or MetaCyc_GCM4_1867_MONOMER or MetaCyc_GCM4_2202_MONOMER

85. MNXR19616_i, EC 1.1.1.100
   H(+) + NADPH + a 3-oxoacyl-[acp] <=> NADP(+) + a (3R)-3-hydroxyacyl-[acyl-carrier protein]  (intracellular)
   Genes: MetaCyc_GCM4_1572_MONOMER or MetaCyc_GCM4_1867_MONOMER or MetaCyc_GCM4_2202_MONOMER

86. MNXR19611_i, EC 4.2.1.59
   H2O + a trans-2-enoyl-[acyl-carrier protein] <=> a (3R)-3-hydroxyacyl-[acyl-carrier protein]  (intracellular)

87. MNXR21510_i, EC 1.1.1.100
   H(+) + a 3-oxo-pimelyl-[acp] methyl ester + NADPH <=> a 3R-hydroxypimelyl-[acp] methyl ester + NADP(+)  (intracellular)

88. MNXR21511_i, EC 4.2.1.59
   a 3R-hydroxypimelyl-[acp] methyl ester <=> an enoylpimelyl-[acp] methyl ester + H2O  (intracellular)

89. MNXR21512_i, EC 1.3.1.10
   H(+) + an enoylpimelyl-[acp] methyl ester + NADPH <=> a pimelyl-[acp] methyl ester + NADP(+)  (intracellular)

90. MNXR21513_i, EC 3.1.1.85
   H(+) + a pimelyl-[acp] + methanol <=> a pimelyl-[acp] methyl ester + H2O  (intracellular)

91. MNXR64040_i, EC 1.1.1.100
   H(+) + a cis,cis-delta7,19-3-oxo-C38:2-[acp] + NADPH <=> a cis,cis-delta7,19-3-hydroxyC38:2-[acp] + NADP(+)  (intracellular)
   Genes: MetaCyc_GCM4_1572_MONOMER or MetaCyc_GCM4_1867_MONOMER or MetaCyc_GCM4_2202_MONOMER

92. MNXR64074_i, EC 1.1.1.100
   H(+) + a cis,cis-delta21,39-3-oxo-C58:2-[acp] + NADPH <=> a cis,cis-delta21,39-3-hydroxyC58:2-[acp] + NADP(+)  (intracellular)
   Genes: MetaCyc_GCM4_1572_MONOMER or MetaCyc_GCM4_1867_MONOMER or MetaCyc_GCM4_2202_MONOMER

93. S-(hydroxymethyl)glutathione:NADP+ oxidoreductase (MNXR8605_i), EC 1.1.1.284
   H(+) + NADPH + S-formylglutathionate(1-) <=> S-(hydroxymethyl)glutathione(1-) + NADP(+)  (intracellular)
   Genes: MetaCyc_GCM4_354_MONOMER
   KEGG R07140

94. MNXR64085_i, EC 1.1.1.100
   H(+) + a cis,cis-delta11,29-3-oxo-C48:2-[acp] + NADPH <=> a cis,cis-delta11,29-3-hydroxy C48:2-[acp] + NADP(+)  (intracellular)
   Genes: MetaCyc_GCM4_1572_MONOMER or MetaCyc_GCM4_1867_MONOMER or MetaCyc_GCM4_2202_MONOMER

95. MNXR20965_i, EC 1.1.1.100
   H(+) + a 3-oxo-cis-Δ7-tetradecenoyl-[acp] + NADPH <=> a 3R-hydroxy cis Δ7-tetradecenoyl-[acp] + NADP(+)  (intracellular)
   Genes: MetaCyc_GCM4_1572_MONOMER or MetaCyc_GCM4_1867_MONOMER or MetaCyc_GCM4_2202_MONOMER

96. MNXR20966_i, EC 4.2.1.59
   a 3R-hydroxy cis Δ7-tetradecenoyl-[acp] <=> a trans-Δ3-cis-Δ7-tetradecenoyl-[acp] + H2O  (intracellular)

97. MNXR20967_i, EC 1.3.1.10
   H(+) + a trans-Δ3-cis-Δ7-tetradecenoyl-[acp] + NADPH <=> a cis-Δ7-tetradecenoyl-[acp] + NADP(+)  (intracellular)

98. MNXR37316_i, EC 2.3.1.41
   a 3-oxo-cis-Δ9-hexadecenoyl-[acp] + CO(2) + holo-[acyl-carrier protein] <=> a cis-Δ7-tetradecenoyl-[acp] + a malonyl-[acp]  (intracellular)
   Genes: MetaCyc_GCM4_1038_MONOMER or MetaCyc_GCM4_1131_MONOMER or MetaCyc_GCM4_1132_MONOMER

99. MNXR64060_i, EC 2.3.1.179
   a cis,cis-delta13,25-C44:2-[acp] + a malonyl-[acp] <=> a cis,cis-delta15,27-3-oxo-C46:2-[acp] + CO(2) + holo-[acyl-carrier protein]  (intracellular)
   Genes: MetaCyc_GCM4_599_MONOMER

100. MNXR64065_i, EC 1.1.1.100
   H(+) + a cis,cis-delta15,27-3-oxo-C46:2-[acp] + NADPH <=> a cis,cis-delta15,27-3-hydroxyC46:2-[acp] + NADP(+)  (intracellular)
   Genes: MetaCyc_GCM4_1572_MONOMER or MetaCyc_GCM4_1867_MONOMER or MetaCyc_GCM4_2202_MONOMER

101. MNXR23892_i, EC 1.1.1.100
   H(+) + a 3-oxo-cis-vaccenoyl-[acp] + NADPH <=> a (R)-3-hydroxy-cis-vaccenoyl-[acp] + NADP(+)  (intracellular)

102. MNXR23893_i, EC 4.2.1.59
   a (R)-3-hydroxy-cis-vaccenoyl-[acp] <=> a cis-vaccen-2-enoyl-[acp] + H2O  (intracellular)

103. MNXR23894_i
   H(+) + a cis-vaccen-2-enoyl-[acp] + NADPH <=> a cis-vaccenoyl-[acp] + NADP(+)  (intracellular)

104. MNXR37890_i, EC 3.1.2.14
   H(+) + cis-vaccenate + holo-[acyl-carrier protein] <=> a cis-vaccenoyl-[acp] + H2O  (intracellular)

105. MNXR64031_i, EC 1.1.1.100
   H(+) + a cis,cis-delta13,25-3-oxo-C44:2-[acp] + NADPH <=> a cis,cis-delta13,25-3-hydroxyC44:2-[acp] + NADP(+)  (intracellular)
   Genes: MetaCyc_GCM4_1572_MONOMER or MetaCyc_GCM4_1867_MONOMER or MetaCyc_GCM4_2202_MONOMER

106. MNXR64012_i, EC 1.1.1.100
   H(+) + a cis-delta19-3-oxo-C38:1-[acp] + NADPH <=> a cis-delta19-3-hydroxyC38:1-[acp] + NADP(+)  (intracellular)

107. MNXR64043_i, EC 1.1.1.100
   H(+) + a cis-delta21-3-oxo-C40:1-[acp] + NADPH <=> a cis-delta21-3-hydroxyC40:1-[acp] + NADP(+)  (intracellular)

108. MNXR23882_i, EC 1.1.1.100
   H(+) + NADPH + a 3-oxo-palmitoyl-[acp] <=> an (R)-3-hydroxypalmitoyl-[acp] + NADP(+)  (intracellular)

109. MNXR20008_i, EC 4.2.1.59
   H2O + a trans hexadecenoyl-[acp] <=> an (R)-3-hydroxypalmitoyl-[acp]  (intracellular)

110. MNXR64021_i, EC 1.1.1.100
   H(+) + a cis-delta11-3-oxo-C30:1-[acp] + NADPH <=> a cis-delta11-3-hydroxyC30:1-[acp] + NADP(+)  (intracellular)

111. MNXR64035_i, EC 1.1.1.100
   H(+) + a cis-delta9-3-oxo-C28:1-[acp] + NADPH <=> a cis-delta9-3-hydroxyC28:1-[acp] + NADP(+)  (intracellular)

112. MNXR64079_i, EC 1.1.1.100
   H(+) + a cis,cis-delta17,29-3-oxo-C48:2-[acp] + NADPH <=> a cis,cis-delta17,29-3-hydroxyC48:2-[acp] + NADP(+)  (intracellular)
   Genes: MetaCyc_GCM4_1572_MONOMER or MetaCyc_GCM4_1867_MONOMER or MetaCyc_GCM4_2202_MONOMER

113. MNXR21506_i, EC 1.1.1.100
   H(+) + a 3-oxo-glutaryl-[acp] methyl ester + NADPH <=> a 3R-hydroxyglutaryl-[acp] methyl ester + NADP(+)  (intracellular)

114. MNXR21507_i, EC 4.2.1.59
   a 3R-hydroxyglutaryl-[acp] methyl ester <=> an enoylglutaryl-[acp] methyl ester + H2O  (intracellular)

115. MNXR21508_i, EC 1.3.1.10
   H(+) + an enoylglutaryl-[acp] methyl ester + NADPH <=> a glutaryl-[acp] methyl ester + NADP(+)  (intracellular)

116. MNXR37413_i, EC 2.3.1.41
   a 3-oxo-pimelyl-[acp] methyl ester + CO(2) + holo-[acyl-carrier protein] <=> a glutaryl-[acp] methyl ester + a malonyl-[acp]  (intracellular)
   Genes: MetaCyc_GCM4_1038_MONOMER or MetaCyc_GCM4_1131_MONOMER or MetaCyc_GCM4_1132_MONOMER

117. MNXR64046_i, EC 2.3.1.179
   a cis,cis-delta11,23-C42:2-[acp] + a malonyl-[acp] <=> a cis,cis-delta13,25-3-oxo-C44:2-[acp] + CO(2) + holo-[acyl-carrier protein]  (intracellular)
   Genes: MetaCyc_GCM4_599_MONOMER

118. MNXR64030_i, EC 2.3.1.179
   a cis,cis-delta3,15-C34:2-[acp] + a malonyl-[acp] <=> a cis,cis-delta5,17-3-oxo-C36:2-[acp] + CO(2) + holo-[acyl-carrier protein]  (intracellular)
   Genes: MetaCyc_GCM4_599_MONOMER

119. MNXR64058_i, EC 1.1.1.100
   H(+) + a cis,cis-delta5,17-3-oxo-C36:2-[acp] + NADPH <=> a cis,cis-delta5,17-3-hydroxyC36:2[acp] + NADP(+)  (intracellular)
   Genes: MetaCyc_GCM4_1572_MONOMER or MetaCyc_GCM4_1867_MONOMER or MetaCyc_GCM4_2202_MONOMER

120. MNXR23888_i, EC 1.1.1.100
   H(+) + a 3-oxo-petroslinoyl-[acp] + NADPH <=> a (R)-3-hydroxypetroselinoyl-[acp] + NADP(+)  (intracellular)

121. MNXR64039_i, EC 1.1.1.100
   H(+) + a cis-delta13-3-oxo-C32:1-[acp] + NADPH <=> a cis-delta13-3-hydroxyC32:1-[acp] + NADP(+)  (intracellular)

122. MNXR64051_i, EC 1.1.1.100
   H(+) + a cis-delta15-3-oxo-C34:1-[acp] + NADPH <=> a cis-delta15-3-hydroxyC34:1-[acp] + NADP(+)  (intracellular)

123. MNXR64073_i, EC 1.1.1.100
   H(+) + a cis,cis-delta9,27-3-oxo-C46:2-[acp] + NADPH <=> a cis,cis-delta9,27-3-hydroxyC46:2-[acp] + NADP(+)  (intracellular)
   Genes: MetaCyc_GCM4_1572_MONOMER or MetaCyc_GCM4_1867_MONOMER or MetaCyc_GCM4_2202_MONOMER

124. MNXR64052_i, EC 1.1.1.100
   H(+) + a cis-delta7-3-oxo-C26:1-[acp] + NADPH <=> a cis-delta7-3-hydroxyC26:1-[acp] + NADP(+)  (intracellular)

125. MNXR23878_i, EC 1.1.1.100
   H(+) + NADPH + a 3-oxo-myristoyl-[acp] <=> NADP(+) + an (3R)-3-hydroxymyristoyl-[acp]  (intracellular)

126. MNXR23879_i, EC 4.2.1.59
   H2O + a trans tetradec-2-enoyl-[acp] <=> an (3R)-3-hydroxymyristoyl-[acp]  (intracellular)
   Genes: MetaCyc_GCM4_3354_MONOMER

127. MNXR24130_i, EC 1.1.1.100
   H(+) + a 3-oxo-cis-Δ5-dodecenoyl-[acp] + NADPH <=> a 3R-hydroxy cis Δ5-dodecenoyl-[acp] + NADP(+)  (intracellular)
   Genes: MetaCyc_GCM4_1572_MONOMER or MetaCyc_GCM4_1867_MONOMER or MetaCyc_GCM4_2202_MONOMER

128. MNXR24131_i, EC 4.2.1.59
   a trans-Δ3-cis-Δ5-dodecenoyl-[acp] + H2O <=> a 3R-hydroxy cis Δ5-dodecenoyl-[acp]  (intracellular)

129. MNXR64011_i, EC 1.1.1.100
   H(+) + a cis,cis-delta13,31-3-oxo-C50:2-[acp] + NADPH <=> a cis,cis-delta13,31-3-hydroxy C50:2-[acp] + NADP(+)  (intracellular)
   Genes: MetaCyc_GCM4_1572_MONOMER or MetaCyc_GCM4_1867_MONOMER or MetaCyc_GCM4_2202_MONOMER

130. MNXR23868_i, EC 1.1.1.100
   H(+) + NADPH + a 3-oxo-octanoyl-[acp] <=> a (R)-3-hydroxyoctanoyl-[acp] + NADP(+)  (intracellular)

131. MNXR20007_i, EC 4.2.1.59
   H2O + a trans oct-2-enoyl-[acp] <=> a (R)-3-hydroxyoctanoyl-[acp]  (intracellular)

132. MNXR23871_i, EC 1.1.1.100
   H(+) + NADPH + a 3-oxo-decanoyl-[acp] <=> NADP(+) + an (R)-3-hydroxydecanoyl-[acp]  (intracellular)

133. MNXR20342_i, EC 4.2.1.59
   H2O + a trans-Δ2-decenoyl-[acp] <=> an (R)-3-hydroxydecanoyl-[acp]  (intracellular)

134. MNXR64025_i, EC 1.1.1.100
   H(+) + a cis,cis-delta17,35-3-oxo-C54:2-[acp] + NADPH <=> a cis,cis-delta17,35-3-hydroxyC54:2-[acp] + NADP(+)  (intracellular)
   Genes: MetaCyc_GCM4_1572_MONOMER or MetaCyc_GCM4_1867_MONOMER or MetaCyc_GCM4_2202_MONOMER

135. MNXR23874_i, EC 1.1.1.100
   H(+) + NADPH + a 3-oxo-dodecanoyl-[acp] <=> a (R)-3-hydroxydodecanoyl-[acp] + NADP(+)  (intracellular)